One subsystem of SRR9222124.asm1 (Gibbons-Lab/2021_microbiome_course_data), a genome-scale metabolic model of an organism or community that the file does not name: 13 reactions and 14 genes.
The model file names no subsystems; reactions are grouped by the subsystem or pathway that their identifiers have in BiGG, VMH, KEGG or MetaCyc, so a group may be only a fragment of its pathway.

- Cellobiose 6 phosphate C12H21O14P + H2O => D-Glucose 6-phosphate + D-Glucose + 2 H+ in the cytosol. 6PHBG_2, encoded by k79_112_28 or k79_44_50 or k79_66_105.
- H2O + Maltose 6'-phosphate <=> D-Glucose 6-phosphate + D-Glucose in the cytosol. Maltose 6  phosphate glucosidase (EC 3.2.1.122), encoded by k79_112_28 or k79_66_105. Rhea 20421, 20422; KEGG R00838, R06115; MetaNetX MNXR101336.
- Cellobiose + H2O <=> 2 D-Glucose in the cytosol. Beta-glucosidase (EC 3.2.1.21, 3.2.1.74), encoded by k79_44_50 or k79_89_146. KEGG R00306, R06104; MetaNetX MNXR96241.
- ATP + Cellobiose + H2O => ADP + D-Glucose 6-phosphate + D-Glucose + H+ in the cytosol. Beta-glucoside kinase, encoded by k79_121_12. MetaNetX MNXR96243.
- H2O + Sucrose 6-phosphate => Beta-D-fructose + D-Glucose 6-phosphate in the cytosol. FFSD_2, encoded by k79_89_110.
- 4 ADPglucose => 4 ADP + Glycogen 4 units linear glucan + 4 H+ in the cytosol. Glycogen synthase  ADPGlc   4 units, encoded by k79_68_99.
- Glycogen 4 units linear glucan => Branching glycogen 4 units in the cytosol. 1 4 alpha glucan branching enzyme  glyg4n   bglyg4n, encoded by k79_57_20.
- Branching glycogen 4 units => Glycogen 4 units linear glucan in the cytosol. Glycogen debranching enzyme  bglyg4n   glyg4n, encoded by k79_107_66.
- Branching glycogen 4 units + H2O => Maltotetraose in the cytosol. Isoamylase, encoded by k79_107_66.
- ATP + Maltose <=> ADP + H+ + Alpha-maltose 1-phosphate in the cytosol. RXN-12960, encoded by k79_64_3.
- 2 Alpha-maltose 1-phosphate => Glycogen 4 units linear glucan + 2 Phosphate in the cytosol. Maltosyltransferase  4 units specific, encoded by k79_103_16.
- H2O + Maltose => 2 D-Glucose in the cytosol. Alpha glucosidase (EC 3.2.1.20), encoded by k79_65_27 or k79_97_63. KEGG R00028; MetaNetX MNXR101350.
- Maltose + Phosphate => H2O + Maltose 6'-phosphate in the cytosol. MNXR86162, encoded by k79_33_27.

Genes: k79_112_28, k79_44_50, k79_66_105, k79_89_146, k79_121_12, k79_89_110, k79_57_20, k79_68_99, k79_107_66, k79_64_3, k79_65_27, k79_97_63, k79_103_16, k79_33_27

Subsystem: Starch and sucrose metabolism